One subsystem of Model Exported from COBRA Toolbox (emilpaulitz/PCM), a genome-scale metabolic model of an organism or community that the file does not name: 3 reactions and 5 genes.

1. Tetrahydrodipicolinate synthase, EC 4.3.3.7
   Pyruvate + Aspartate 4-semialdehyde → H2O, water + H+, proton + (2S,4S)-4-Hydroxy-2,3,4,5-tetrahydrodipicolinate  (chloroplast)
   Genes: LOC542379

2. DAP aminotransferase, EC 2.6.1.83
   H2O, water + Glutamate + H+, proton + 2,3,4,5-Tetrahydrodipicolinate → alpha-Ketoglutarate, 2-Oxoglutarate + Diaminopimelate  (chloroplast)
   Genes: LOC100283445 or lcl_NC_050096.1_prot_NP_001149818.2_1868

3. DAP decarboxylase, EC 4.1.1.20
   H+, proton + meso-Diaminopimelate → CO2, carbon dioxide + Lysine  (chloroplast)
   Genes: LOC100217223 or LOC100273126

Genes: LOC542379, LOC100283445, lcl_NC_050096.1_prot_NP_001149818.2_1868, LOC100217223, LOC100273126

Subsystem: lysine synthesis